Pathway: Pantothenate and CoA biosynthesis - Chlamydia trachomatis IU824
KEGG pathway ctri00770
Organism: Chlamydia trachomatis IU824 (Prokaryotes > Bacteria > Chlamydiota > Chlamydia)
The steps and any description are KEGG's general ones. This genome's genes are matched to them by orthology.
Class: Metabolism > Metabolism of cofactors and vitamins

Reactions
- Dephospho-CoA => CoA. ATP + Dephospho-CoA <=> ADP + CoA (R00130, EC 2.7.1.24). Catalysed by dephospho-CoA kinase: BN197_4991.
- CoA + Apo-[acyl-carrier protein] => Acyl-carrier protein + Adenosine 3',5'-bisphosphate. CoA + Apo-[acyl-carrier protein] <=> Adenosine 3',5'-bisphosphate + Acyl-carrier protein (R01625, EC 2.7.8.7). Catalysed by holo-[acyl-carrier protein] synthase: acpS (BN197_1011).
